Path2Models BMID000000142122: Propanoate metabolism
Organism: Desulfurococcus fermentans DSM 16532
6 reactions and 14 genes.
The model assigns no subsystems; reactions are grouped by the KEGG pathway of their KEGG reaction, so a group may be only a fragment of its pathway. Arrows are two-way because the pipeline did not curate directions.

- CoA + acetoacetyl-CoA(4-) ⇌ 2 acetyl-CoA(4-) in the intracellular. Acetyl-CoA:acetyl-CoA C-acetyltransferase (EC 2.3.1.16, 2.3.1.9), encoded by DESFE_RS04200.
- 3-oxopropanoate + L-glutamate ⇌ beta-alanine zwitterion + 2-oxoglutarate in the intracellular. beta-alanine:2-oxoglutarate aminotransferase (EC 2.6.1.19, 2.6.1.55), encoded by DESFE_RS00035 or DESFE_RS01020 or DESFE_RS03870.
- 3-oxopropanoate + L-alanine zwitterion ⇌ beta-alanine zwitterion + pyruvate in the intracellular. L-Alanine:3-oxopropanoate aminotransferase (EC 2.6.1.18), encoded by DESFE_RS00035 or DESFE_RS01020 or DESFE_RS03870.
- 2 H(+) + CO(2) + 2 reduced ferredoxin + propionyl-CoA(4-) ⇌ CoA + 2-oxobutanoate + 2 oxidized ferredoxin in the intracellular. 2-oxobutanoate:ferredoxin 2-oxidoreductase (CoA-propanoylating) (EC 1.2.7.1, 1.2.7.2), encoded by DESFE_RS02520 or porA or DESFE_RS02530 or DESFE_RS02535 or DESFE_RS06525 or DESFE_RS06530 or DESFE_RS06535 or DESFE_RS06540.
- ADP + phosphate + succinyl-CoA(5-) ⇌ CoA + succinate(2-) + ATP in the intracellular. Succinate:CoA ligase (ADP-forming) (EC 6.2.1.4, 6.2.1.5), encoded by sucD or sucC.
- H(+) + CoA + succinate(2-) + GTP ⇌ GDP(2-) + phosphate + succinyl-CoA(5-) in the intracellular. Succinate:CoA ligase (GDP-forming) (EC 6.2.1.4), encoded by sucD or sucC.

Genes: sucD, sucC, DESFE_RS04200, DESFE_RS00035, DESFE_RS01020, DESFE_RS03870, DESFE_RS02520, porA, DESFE_RS02530, DESFE_RS02535, DESFE_RS06525, DESFE_RS06530, DESFE_RS06535, DESFE_RS06540